One subsystem of 446.995 (emmamglass/PATHGENN), a genome-scale metabolic model of Legionella pneumophila: 7 reactions and 12 genes.
The model file names no subsystems; reactions are grouped by the subsystem or pathway that their identifiers have in BiGG, VMH, KEGG or MetaCyc, so a group may be only a fragment of its pathway.
Identifiers like tci:A7K98_06405 are KEGG genes, often of other species, which seem to stand in for this genome's matching genes.

- S-Adenosyl-L-methionine + Malonyl-CoA <-> Malonyl-CoA methyl ester + S-Adenosyl-homocysteine in the cytosol. S-Adenosyl-L-Methionine:Malonyl-Coa O-Methyltransferase (EC 2.1.1.197), encoded by tci:A7K98_06405 or gpb:HDN1F_04120 or lpn:lpg2331 or acre:ACRYA_0059.
- O-[S-(6-methoxycarbonylhexanoyl)pantetheine-4'-phosphoryl]-L-serine(1-) residue + H2O <-> 7-Hydroxy-7-oxoheptanoyl-[acyl-carrier protein] + Methanol in the cytosol. Pimelyl-[Acyl-Carrier Protein] Methyl Ester Hydrolase (EC 3.1.1.85), encoded by lpf:lpl1554.
- Pimeloyl-CoA + L-Alanine + H+ <-> 8-Amino-7-oxononanoate + CoA + CO2 in the cytosol. 6-Carboxyhexanoyl-Coa:L-Alanine C-Carboxyhexanoyltransferase (Decarboxylating) (EC 2.3.1.47), encoded by lpo:LPO_1473 or aaxa:NCTC10138_00561.
- S-Adenosyl-L-methionine + 8-Amino-7-oxononanoate <-> S-Adenosyl-4-methylthio-2-oxobutanoate + 7-8-Diaminononanoate in the cytosol. 7,8-diaminonanoate transaminase (EC 2.6.1.62), encoded by lpn:lpg1471.
- 7-8-Diaminononanoate + ATP + CO2 -> Dethiobiotin + ADP + Phosphate + 3 H+ in the cytosol. 7,8-Diaminononanoate:carbon-dioxide cyclo-ligase (EC 6.3.3.3), encoded by sgl:SG1466 or lpf:lpl1553.
- BIOT + ATP -> Biotinyl-5-AMP + PPi in the cytosol. Biotin:CoA ligase (AMP-forming) (EC 6.2.1.11, 6.3.4.10, 6.3.4.11), encoded by thi:THI_0754 or lpf:lpl0822.
- Apo-[carboxylase] + Biotinyl-5-AMP <-> AMP + 2 H+ + Holo-[carboxylase] in the cytosol. Biotinyl-5'-AMP:apo-[carboxylase] ligase (AMP-forming) (EC 6.3.4.10, 6.3.4.11, 6.3.4.15), encoded by thi:THI_0754 or lpf:lpl0822.

Genes: tci:A7K98_06405, gpb:HDN1F_04120, lpn:lpg2331, acre:ACRYA_0059, lpf:lpl1554, lpo:LPO_1473, aaxa:NCTC10138_00561, thi:THI_0754, lpf:lpl0822, sgl:SG1466, lpf:lpl1553, lpn:lpg1471

Subsystem: Biotin metabolism